Tyrosine Biosynthesis (PW300323)

Organism: Buchnera aphidicola str. Bp (Baizongia pistaciae)
Category: Metabolic
Propagated by homology from PW000806

Summary
Tyrosine is one of the amino acid used in protein synthesis. The tyrosine biosynthesis pathways is connected with the chorismate biosynthesis pathway. Chorismate biosynthesis produce the chorismate, which can further be converted to prephenate by T-protein. Combined with cofactor, NAD, prephenate has been further converted to 4-Hydroxyphenylpyruvic acid by T-protein with generated NADH and carbon dioxide. Tyrosine aminotransferase catalyzes 4-Hydroxyphenylpyruvic acid to tyrosine, and also converts glutamic acid to oxoglutaric acid. Tyrosine will be further catalyzed into various molecules such as 2-iminoacetate, p-Cresol, 5'Deoxyadenosine and L-Methionine; or it will be exported from cell via the lysine exporter.